One subsystem of BPE_RA9 (Devlin-Moyer/macaw), a genome-scale metabolic model of an organism or community that the file does not name: 3 reactions and 3 genes.

1. S-adenosylhomocysteine hydrolase, EC 3.3.1.1
   S-adenosyl-L-homocysteine + H2O <=> adenosine + L-homocysteine  (system)
   Genes: BP3068

2. methionine synthase;cobalamin-independent methionine synthase;5-methyltetrahydropteroyltriglutamate:homocysteine S-methyltransferase;homocysteine methyltransferase;cobalamin-independent homocysteine transmethylase, EC 2.1.1.14
   N5-methyltetrahydropteroyl tri-L-glutamate + L-homocysteine <=> tetrahydropteroyl tri-L-glutamate + L-methionine  (system)
   Genes: BP2543

3. methionine adenosyltransferase;S-adenosylmethionine synthetase, EC 2.5.1.6
   ATP + L-methionine + H2O => diphosphate + phosphate + S-adenosyl-L-methionine  (system)
   Genes: BP3071

Genes: BP2543, BP3071, BP3068

Subsystem: S-adenosyl-L-methionine cycle II